Citric acid cycle in Salmonella enterica subsp enterica serovar Enteritidis str 640631
Subsystem of AGORA2 Salmonella enterica subsp enterica serovar Enteritidis str 640631, a genome-scale metabolic model of Salmonella enterica subsp enterica serovar Enteritidis str 640631, version 2.01. It holds 23 reactions and 40 genes.

reaction | equation | compartment | EC | gene rule | PMID
aconitase (half-reaction A, Citrate hydro-lyase) | Citrate <-> cis-Aconitate + Water | cytosol | 4.2.1.3 | SEEE0631_RS26980 or (SEEE0631_RS36045 and (WP_000099470.1 or SEEE0631_RS36045)) | -
aconitase (half-reaction B, Isocitrate hydro-lyase) | cis-Aconitate + Water <-> Isocitrate | cytosol | 4.2.1.3 | SEEE0631_RS26980 or (SEEE0631_RS36045 and (WP_000099470.1 or SEEE0631_RS36045)) | -
isocitrate dehydrogenase NAD irreversible | Isocitrate + Nicotinamide adenine dinucleotide -> 2-Oxoglutarate + Carbon dioxide + Nicotinamide adenine dinucleotide - reduced | cytosol | - | - | -
2-oxoglutarate dehydrogenase | 2-Oxoglutarate + proton + Thiamine diphosphate -> 3-Carboxy-1-hydroxypropyl-ThPP + Carbon dioxide | cytosol | 1.2.4.2 | 887066.3.2953_12.peg or 887066.3.2954_11.peg or 887066.3.651_13.peg | -
3-Carboxy-1-hydroxypropyl-ThPP:lipoamide | 3-Carboxy-1-hydroxypropyl-ThPP + lipoamide <-> S-Succinyldihydrolipoamide + Thiamine diphosphate | cytosol | 1.2.4.2 | 887066.3.2953_12.peg or 887066.3.2954_11.peg or 887066.3.651_13.peg | -
Isocitrate Dehydrogenase (NADP) | Isocitrate + Nicotinamide adenine dinucleotide phosphate -> 2-Oxoglutarate + Carbon dioxide + Nicotinamide adenine dinucleotide phosphate - reduced | cytosol | 1.1.1.42 | 887066.3.1279_7.peg | -
Isocitrate lyase | Isocitrate -> glyoxylate + Succinate | cytosol | 4.1.3.1 | 887066.3.761_41.peg | -
succinate dehydrogenase | Flavin adenine dinucleotide oxidized + Succinate -> Flavin adenine dinucleotide reduced + Fumarate | cytosol | - | - | -
fumarate reductase | Fumarate + Menaquinol 8 -> Menaquinone 8 + Succinate | cytosol | 1.3.99.1 | 887066.3.906_26.peg or 887066.3.907_24.peg or 887066.3.909_22.peg | -
succinate dehydrogenase (irreversible) (menaquinone8) | Menaquinone 8 + Succinate -> Fumarate + Menaquinol 8 | cytosol | - | 887066.3.2957_33.peg or 887066.3.2958_29.peg | -
fumarate reductase | 2-Demethylmenaquinol 8 + Fumarate -> 2-Demethylmenaquinone 8 + Succinate | cytosol | 1.3.99.1 | 887066.3.906_26.peg or 887066.3.907_24.peg or 887066.3.909_22.peg | -
succinate dehydrogenase (irreversible) | Ubiquinone-8 + Succinate -> Fumarate + Ubiquinol-8 | cytosol | 1.3.5.2 | 887066.3.2957_33.peg or 887066.3.2958_29.peg | -
fumarate reductase | Fumarate + Ubiquinol-8 -> Ubiquinone-8 + Succinate | cytosol | 1.3.99.1 | - | -
succinyl-CoA synthetase (ADP-forming) | ATP + Coenzyme A + Succinate <-> ADP + hydrogenphosphate + Succinyl-CoA | cytosol | 6.2.1.5 | 887066.3.2951_20.peg or 887066.3.2952_21.peg | -
succinyl-CoA:enzyme N6-(dihydrolipoyl)lysine S-succinyltransferase, irreversible | dihydrolipoamide + Succinyl-CoA -> S-Succinyldihydrolipoamide + Coenzyme A | cytosol | - | 887066.3.2953_12.peg or 887066.3.2954_11.peg or 887066.3.651_13.peg | -
Fumarase | Fumarate + Water <-> L-malate | cytosol | 4.2.1.2 | 887066.3.2893_36.peg or 887066.3.2894_34.peg or 887066.3.867_35.peg or 887066.3.892_36.peg | -
Malate Dehydrogenase | L-malate + Nicotinamide adenine dinucleotide <-> proton + Nicotinamide adenine dinucleotide - reduced + Oxaloacetate | cytosol | 1.1.1.299, 1.1.1.37 | 887066.3.4427_38.peg or 887066.3.94_38.peg | -
ITP oxaloacetate carboxy lyase adding ITP phosphoenolpyruvate forming, irreversible | ITP(3-) + Oxaloacetate -> Carbon dioxide + IDP(3-) + Phosphoenolpyruvate | cytosol | - | SEEE0631_RS39275 or WP_001575134.1 | -
Oxaloacetate synthase, reversible | Citrate + Coenzyme A + proton <-> Acetyl-CoA + Water + Oxaloacetate | cytosol | 2.3.3.1, 2.3.3.3, 4.1.3.7 | 887066.3.2959.peg | -
phosphoenolpyruvate carboxykinase | ATP + Oxaloacetate -> ADP + Carbon dioxide + Phosphoenolpyruvate | cytosol | 4.1.1.49 | SEEE0631_RS37990 | -
malic enzyme (NAD) | L-malate + Nicotinamide adenine dinucleotide -> Carbon dioxide + Nicotinamide adenine dinucleotide - reduced + Pyruvate | cytosol | 1.1.1.38 | SEEE0631_RS36870 or WP_000447951.1 | -
Citrate Lyase | Citrate -> Acetate + Oxaloacetate | cytosol | 4.1.3.6 | (SEEE0631_RS26480 or SEEE0631_RS39900) or (SEEE0631_RS26485 or SEEE0631_RS39905) or (SEEE0631_RS39895 or SEEE0631_RS26475) | -
succinate dehyrdogenase | Flavin adenine dinucleotide reduced + Ubiquinone-8 <-> Flavin adenine dinucleotide oxidized + Ubiquinol-8 | cytosol | 1.3.99.1 | ((SEEE0631_RS37645 or SEEE0631_RS28145 or WP_000775561.1) and (SEEE0631_RS37640 or SEEE0631_RS28140)) or SEEE0631_RS37655 or SEEE0631_RS37650 | -